AGORA2 Streptococcus pneumoniae GA06083: Exchange/demand reaction
Organism: Streptococcus pneumoniae GA06083
156 reactions and 109 genes.

reaction | equation | compartment | EC | gene rule | PMID
Demand for ATP, Cytosolic | ATP + Water => ADP + proton + hydrogenphosphate | cytosol | - | - | -
DNA replication | => DNA replication | cytosol | - | CN69_RS08745 and CN69_RS10820 and CN69_RS07060 and CN69_RS08115 and CN69_RS08260 and CN69_RS08045 and CN69_RS08620 and unknown gene and CN69_RS06815 and unknown gene and CN69_RS08820 and CN69_RS10025 and CN69_RS06985 and CN69_RS13650 and CN69_RS13655 and CN69_RS06995 and CN69_RS11660 and CN69_RS07200 and unknown gene and CN69_RS06590 and CN69_RS11655 and CN69_RS10955 and CN69_RS08240 | -
Protein biosynthesis | => Protein biosynthesis | cytosol | - | CN69_RS05800 and CN69_RS13040 and CN69_RS06640 and CN69_RS04310 and CN69_RS09150 and CN69_RS04550 and CN69_RS10030 and CN69_RS05260 and CN69_RS10950 and CN69_RS05265 and CN69_RS04335 and CN69_RS04380 and CN69_RS04555 and CN69_RS04260 and CN69_RS04270 and CN69_RS04295 and CN69_RS04375 and CN69_RS06015 and CN69_RS09705 and CN69_RS04325 and CN69_RS10035 and CN69_RS05845 and CN69_RS0102750 and (CN69_RS13140 or CN69_RS07580 or CN69_RS12440) and CN69_RS09425 and CN69_RS05755 and CN69_RS12965 and CN69_RS07525 and CN69_RS06355 and CN69_RS12825 and CN69_RS04360 and CN69_RS13500 and CN69_RS05790 and CN69_RS12865 and CN69_RS03740 and CN69_RS09290 and CN69_RS06720 and CN69_RS04480 and CN69_RS13570 and CN69_RS04350 and CN69_RS06910 and CN69_RS08995 and CN69_RS04285 and CN69_RS08965 and CN69_RS13135 and CN69_RS04280 and CN69_RS04675 and CN69_RS10565 and CN69_RS10395 and CN69_RS04340 and CN69_RS05150 and CN69_RS08215 and CN69_RS04300 and CN69_RS04345 and CN69_RS10420 and CN69_RS04330 and CN69_RS10020 and CN69_RS04275 and CN69_RS13700 and CN69_RS04315 and CN69_RS12290 and CN69_RS05255 and CN69_RS04670 and CN69_RS0102470 and CN69_RS04320 and CN69_RS09155 and CN69_RS0102380 and CN69_RS04305 and CN69_RS13075 and CN69_RS13445 and CN69_RS08205 and CN69_RS09700 and unknown gene and CN69_RS04355 and CN69_RS04390 and CN69_RS04265 and CN69_RS04290 | -
RNA transcription | => RNA transcription | cytosol | - | CN69_RS10120 and CN69_RS06660 and unknown gene and CN69_RS08750 and CN69_RS08655 and CN69_RS08050 and CN69_RS04385 and CN69_RS05680 and unknown gene and CN69_RS12125 and CN69_RS08650 and CN69_RS12130 and CN69_RS0103165 | -
Boundary reactions, cytosol, leaves the system: 4-Hydroxy-benzyl alcohol; 5-deoxyribose; 5-Methylthio-D-ribose; Hydroquinone; Sodium; Ubiquinol-8; teichuronic acid (GlcA + GalNac, 45 repeating unit).
Boundary reactions, cytosol, both ways: 4,5-dihydroxy-2,3-pentanedione; Produced biomass; Peptidoglycan polymer (n-1 subunits).
Boundary reactions, extracellular space, both ways: meso-2,6-Diaminoheptanedioate; 4-Aminobenzoate; 4-Amino-5-hydroxymethyl-2-methylpyrimidine; 7-Aminoclonazepam; Tyr-194 of apo-glycogenin protein (primer for glycogen synthesis); Acetate; Acetaldehyde; N-acetyl-D-glucosamine; N-acetylneuraminate; Adenine; Adenosylcobalamin; L-alanine; L-alanyl-L-aspartate; L-alanyl-L-glutamine; L-alanyl-L-glutamate; L-alanylglycine; L-alanyl-L-histidine; L-alanyl-L-leucine; L-alanyl-L-threonine; 7-Amino Nitrozepam; L-arabinose; Arbutin; L-arginine; L-asparagine; L-aspartate; Biotin; calcium(2+); Cadmium; cellobiose; L-cysteinylglycine; Chloramphenicol; Chloride; Carbon dioxide; Co2+; Cu2+; L-cysteine; Clonazepam; Gemcitabine; 2,2-Difluorodeoxyuridine; Ethanol; formaldehyde; Fe2+; Fe3+; Folate; Formate; D-Fructose; D-Galactose; galactitol; D-Glucosamine; glycolaldehyde; D-glucose; D-glucuronate; L-glutamine; L-glutamate; Glycine; Glycyl-L-asparagine; Glycyl-L-aspartate; glycine betaine; Glycerol; Gly-Cys; Glycyl-L-glutamine; Glycyl-L-glutamate; glycogen, structure 2 (glycogenin-1,6-{7[1,4-Glc], 4[1,4-Glc]}); glycogen, structure 4 (glycogenin-1,6-{2[1,4-Glc], [1,4-Glc]}); glycogen, structure 5 (glycogenin-2[1,4-Glc]); Glycylleucine; Glycyl-L-methionine; Glycylphenylalanine; Glycylproline; Glycyl-L-tyrosine; proton; Water; hyaluronan; hyaluronan degradation product 1; hyaluronan biosynthesis, precursor 1; Hg2+; L-histidine; L-isoleucine; Chicory inulin; potassium; Kestose (2 fru, 1 glc inulin-type fructo-oligosaccharide); Kestopentaose (4 fru, 1 glc inulin-type fructo-oligosaccharide); Kestotetraose (3 fru, 1 glc inulin-type fructo-oligosaccharide); L-lactate; Lactulose; Lactose; L-leucine; L-lysine; Maltose; Maltohexaose; maltotriose; D-Mannose; mannotriose (beta-1,4); D-Methionine; L-methionine; L-methionyl-L-alanine; L-methionine-R-sulfoxide; L-Methionine Sulfoxide; magnesium; Mn2+; D-Mannitol; Menaquinone 7; Sodium; Nicotinate; Nicotinamide; Nitrosochloramphenicol; Ammonium; NMN; Nitrate; Nitrazepam, Benzalin, Neozepam; O2; Ornithine; Lead; L-phenylalanine; Protoheme; hydrogenphosphate; (R)-Pantothenate; L-proline; Putrescine; Pyridoxine; Raffinose; Riboflavin; Salicin; D-glucitol; sulfate; Spermidine; Stachyose; Succinate; Sucrose; Thiamin; L-threonine; trimethylamine; Trimethylamine N-oxide; Trehalose; L-tryptophan; L-tyrosine; uracil; Urea; L-valine; Xanthine; aldehydo-D-xylose; Zinc.